output_pathwaytools_IAI1 (PaulineGHG/aucomana): incomplete reductive TCA cycle
Organism: an organism or community that the file does not name
4 reactions and 11 genes.

reaction | equation | compartment | EC | gene rule | PMID
anaerobic class I fumarate hydratase (fumarase B) | (S)-malate <-> H2O + fumarate | cytosol | - | (ECIAI1_1663) or (ECIAI1_1662) or (ECIAI1_4352) | -
fumarate reductase (anaerobic) | a menaquinol + fumarate <-> a menaquinone + succinate | cytosol | - | (ECIAI1_4391) or (ECIAI1_4388) or (ECIAI1_4389) or (ECIAI1_4390) | -
succinyl-CoA synthetase | succinate + CoA + ATP <-> succinyl-CoA + ADP + phosphate | cytosol | - | (ECIAI1_0701) or (ECIAI1_0702) | -
malate dehydrogenase, (decarboxylating, NAD-requiring) (malic enzyme) | (S)-malate + NAD+ <-> oxaloacetate + NADH + H+ | cytosol | - | (ECIAI1_3378) or (ECIAI1_1483) | -